One subsystem of SRR9219863.asm1 (Gibbons-Lab/2021_microbiome_course_data), a genome-scale metabolic model of an organism or community that the file does not name: 38 reactions and 48 genes.
The model file names no subsystems; reactions are grouped by the subsystem or pathway that their identifiers have in BiGG, VMH, KEGG or MetaCyc, so a group may be only a fragment of its pathway.

reaction | equation | compartment | EC | gene rule | PMID
D-alanine-D-alanine dipeptidase | D-Alanyl-D-alanine + H2O → 2 D-Alanine | cytosol | 3.4.13.22 | k141_1225_13 or k141_189_13 | -
Murein D,D-endopeptidase (murein3px4p) (periplasm) | H2O + Two disacharide linked murein units, tripeptide crosslinked tetrapeptide (A2pm->D-ala) (middle of chain) → Two linked disacharide tetrapeptide and tripeptide murein units (uncrosslinked, middle of chain) | periplasm | - | k141_1079_209 or k141_1164_127 or k141_1164_80 or k141_1225_19 or k141_1227_41 or k141_677_60 or k141_745_75 | -
Murein lytic transglycosylase (murein4p3p) (periplasm) | Two linked disacharide tetrapeptide and tripeptide murein units (uncrosslinked, middle of chain) → N-Acetyl-D-glucosamine(anhydrous)N-Acetylmuramyl-tripeptide + N-Acetyl-D-glucosamine(anhydrous)N-Acetylmuramyl-tetrapeptide | periplasm | - | k141_1200_5 or k141_1216_17 or k141_1275_10 or k141_204_145 or k141_212_156 or k141_212_43 or k141_411_6 or k141_499_56 | -
N-Acetyl-D-glucosamine(anhydrous)N-Acetylmuramyl-tripeptide amidase (periplasm) | N-Acetyl-D-glucosamine(anhydrous)N-Acetylmuramyl-tripeptide + H2O → L-alanine-D-glutamate-meso-2,6-diaminoheptanedioate + N-Acetyl-D-glucosamine(anhydrous)N-Acetylmuramic acid | periplasm | - | k141_212_157 or k141_545_64 or k141_582_4 or k141_608_33 or k141_745_160 | -
Tripeptide (LalaDgluMdap) transport via ABC system (periplasm) | L-alanine-D-glutamate-meso-2,6-diaminoheptanedioate [periplasm] + ATP [cytosol] + H2O [cytosol] → L-alanine-D-glutamate-meso-2,6-diaminoheptanedioate [cytosol] + ADP [cytosol] + H+ [cytosol] + Phosphate [cytosol] | several | - | k141_1164_129 or k141_1164_130 or k141_1164_131 or k141_1164_132 or (k141_1164_129 and k141_1164_130 and k141_1164_131 and k141_1164_132) or (k141_1275_63 and k141_1275_64 and k141_1275_65 and k141_1275_66 and k141_1275_67) or (k141_1275_64 and k141_1275_65 and k141_1275_66 and k141_1275_67 and k141_789_46) | -
L-alanyl-gamma-D-glutamyl-meso-diaminopimelate hydrolase | L-alanine-D-glutamate-meso-2,6-diaminoheptanedioate + H2O → Meso-2,6-Diaminoheptanedioate + L-alanine-D-glutamate | cytosol | - | k141_789_50 | -
L-alanyl-gamma-glutamate epimerase | L-alanine-D-glutamate ⇌ L-alanine-L-glutamate | cytosol | 5.1.1.20 | k141_789_51 | -
L-alanyl-gamma-L-glutamate peptidase | L-alanine-L-glutamate + H2O → L-Alanine + L-Glutamate | cytosol | 3.4.13.18 | k141_545_2 or k141_608_121 or k141_766_101 | -
UDP-N-acetylmuramate:L-alanyl-gamma-D-glutamyl-meso-diaminopimelate ligase | L-alanine-D-glutamate-meso-2,6-diaminoheptanedioate + ATP + UDP-N-acetylmuramate → ADP + H+ + Phosphate + UDP-N-acetylmuramoyl-L-alanyl-D-gamma-glutamyl-meso-2,6-diaminopimelate | cytosol | - | k141_608_95 | -
GlcNAc-anhMurNAc transport in via proton symport (periplasm) | N-Acetyl-D-glucosamine(anhydrous)N-Acetylmuramic acid [periplasm] + H+ [periplasm] → N-Acetyl-D-glucosamine(anhydrous)N-Acetylmuramic acid [cytosol] + H+ [cytosol] | several | - | k141_730_45 | -
N-Acetyl-D-glucosamine(anhydrous)N-Acetylmuramyl beta -1,4-N-acetylglucosaminidase | N-Acetyl-D-glucosamine(anhydrous)N-Acetylmuramic acid + H2O → N-Acetyl-D-glucosamine + 1,6-anhydrous-N-Acetylmuramate | cytosol | - | k141_499_46 or k141_730_10 | -
N-acetylglucosamine kinase | N-Acetyl-D-glucosamine + ATP → N-Acetyl-D-glucosamine 6-phosphate + ADP + H+ | cytosol | 2.7.1.59 | k141_499_34 | -
1,6-anhydrous-N-Acetylmuramate kinase | 1,6-anhydrous-N-Acetylmuramate + ATP + H2O → N-acetylmuramate 6-phosphate + ADP + H+ | cytosol | - | k141_677_75 | -
GlcNAc-anhMurNAc tripeptide transport in via proton symport (periplasm) | N-Acetyl-D-glucosamine(anhydrous)N-Acetylmuramyl-tripeptide [periplasm] + H+ [periplasm] → N-Acetyl-D-glucosamine(anhydrous)N-Acetylmuramyl-tripeptide [cytosol] + H+ [cytosol] | several | - | k141_730_45 | -
N-Acetyl-D-glucosamine(anhydrous)N-Acetylmuramyl-tripeptide amidase | N-Acetyl-D-glucosamine(anhydrous)N-Acetylmuramyl-tripeptide + H2O → L-alanine-D-glutamate-meso-2,6-diaminoheptanedioate + N-Acetyl-D-glucosamine(anhydrous)N-Acetylmuramic acid | cytosol | - | k141_204_31 or k141_212_157 or k141_582_4 | -
N-Acetyl-D-glucosamine(anhydrous)N-Acetylmuramyl-tripeptide beta -1,4-N-acetylglucosaminidase | N-Acetyl-D-glucosamine(anhydrous)N-Acetylmuramyl-tripeptide + H2O → N-Acetyl-D-glucosamine + 1,6-anhydrous-N-Acetylmuramyl-tripeptide | cytosol | - | k141_499_46 or k141_730_10 | -
Anhydrous-N-Acetylmuramyl-tripeptide amidase | 1,6-anhydrous-N-Acetylmuramyl-tripeptide + H2O → L-alanine-D-glutamate-meso-2,6-diaminoheptanedioate + 1,6-anhydrous-N-Acetylmuramate | cytosol | - | k141_204_31 or k141_212_157 or k141_582_4 | -
N-Acetyl-D-glucosamine(anhydrous)N-Acetylmuramyl-tetrapeptide amidase (periplasm) | N-Acetyl-D-glucosamine(anhydrous)N-Acetylmuramyl-tetrapeptide + H2O → L-alanine-D-glutamate-meso-2,6-diaminoheptanedioate-D-alanine + N-Acetyl-D-glucosamine(anhydrous)N-Acetylmuramic acid | periplasm | - | k141_212_157 or k141_545_64 or k141_582_4 or k141_608_33 or k141_745_160 | -
Tetrapeptide L,D-carboxypeptidase (periplasm) | L-alanine-D-glutamate-meso-2,6-diaminoheptanedioate-D-alanine + H2O → L-alanine-D-glutamate-meso-2,6-diaminoheptanedioate + D-Alanine | periplasm | - | k141_1164_127 | -
Tetrapeptide (LalaDgluMdapDala) transport via ABC system (periplasm) | L-alanine-D-glutamate-meso-2,6-diaminoheptanedioate-D-alanine [periplasm] + ATP [cytosol] + H2O [cytosol] → L-alanine-D-glutamate-meso-2,6-diaminoheptanedioate-D-alanine [cytosol] + ADP [cytosol] + H+ [cytosol] + Phosphate [cytosol] | several | - | k141_1164_129 or k141_1164_130 or k141_1164_131 or k141_1164_132 or (k141_1164_129 and k141_1164_130 and k141_1164_131 and k141_1164_132) or (k141_1275_64 and k141_1275_65 and k141_1275_66 and k141_1275_67) or (k141_1275_63 and k141_1275_64 and k141_1275_65 and k141_1275_66 and k141_1275_67) | -
Tetrapeptide L,D-carboxypeptidase | L-alanine-D-glutamate-meso-2,6-diaminoheptanedioate-D-alanine + H2O → L-alanine-D-glutamate-meso-2,6-diaminoheptanedioate + D-Alanine | cytosol | - | k141_1275_9 | -
UDP-N-acetylmuramate:L-alanyl-gamma-D-glutamyl-meso-diaminopimelate-D-alanine ligase | L-alanine-D-glutamate-meso-2,6-diaminoheptanedioate-D-alanine + ATP + UDP-N-acetylmuramate → ADP + H+ + Phosphate + UDP-N-acetylmuramoyl-L-alanyl-D-gamma-glutamyl-meso-2,6-diaminopimelate-D-alanine | cytosol | - | k141_608_95 | -
UDP-N-acetylmuramoyl-L-alanyl-D-gamma-glutamyl-meso-2,6-diaminopimelate-D-alanine L,D-carboxypeptidase | H2O + UDP-N-acetylmuramoyl-L-alanyl-D-gamma-glutamyl-meso-2,6-diaminopimelate-D-alanine → D-Alanine + UDP-N-acetylmuramoyl-L-alanyl-D-gamma-glutamyl-meso-2,6-diaminopimelate | cytosol | - | k141_1275_9 | -
N-Acetyl-D-glucosamine(anhydrous)N-Acetylmuramyl-tetrapeptide L,D-carboxypeptidase (periplasmic) | N-Acetyl-D-glucosamine(anhydrous)N-Acetylmuramyl-tetrapeptide + H2O → D-Alanine + N-Acetyl-D-glucosamine(anhydrous)N-Acetylmuramyl-tripeptide | periplasm | - | k141_1164_127 | -
GlcNAc-anhMurNAc tetrapeptide transport in via proton symport (periplasm) | N-Acetyl-D-glucosamine(anhydrous)N-Acetylmuramyl-tetrapeptide [periplasm] + H+ [periplasm] → N-Acetyl-D-glucosamine(anhydrous)N-Acetylmuramyl-tetrapeptide [cytosol] + H+ [cytosol] | several | - | k141_730_45 | -
N-Acetyl-D-glucosamine(anhydrous)N-Acetylmuramyl-tetrapeptide amidase | N-Acetyl-D-glucosamine(anhydrous)N-Acetylmuramyl-tetrapeptide + H2O → L-alanine-D-glutamate-meso-2,6-diaminoheptanedioate-D-alanine + N-Acetyl-D-glucosamine(anhydrous)N-Acetylmuramic acid | cytosol | - | k141_204_31 or k141_212_157 or k141_582_4 | -
N-Acetyl-D-glucosamine(anhydrous)N-Acetylmuramyl-tetrapeptide L,D-carboxypeptidase | N-Acetyl-D-glucosamine(anhydrous)N-Acetylmuramyl-tetrapeptide + H2O → D-Alanine + N-Acetyl-D-glucosamine(anhydrous)N-Acetylmuramyl-tripeptide | cytosol | - | k141_1275_9 | -
N-Acetyl-D-glucosamine(anhydrous)N-Acetylmuramyl-tetrapeptide beta -1,4-N-acetylglucosaminidase | N-Acetyl-D-glucosamine(anhydrous)N-Acetylmuramyl-tetrapeptide + H2O → N-Acetyl-D-glucosamine + 1,6-anhydrous-N-Acetylmuramyl-tetrapeptide | cytosol | - | k141_499_46 or k141_730_10 | -
Anhydrous-N-Acetylmuramyl-tetrapeptide amidase | 1,6-anhydrous-N-Acetylmuramyl-tetrapeptide + H2O → L-alanine-D-glutamate-meso-2,6-diaminoheptanedioate-D-alanine + 1,6-anhydrous-N-Acetylmuramate | cytosol | - | k141_204_31 or k141_212_157 or k141_582_4 | -
Anhydrous-N-Acetylmuramyl-tetrapeptide L,D-carboxypeptidase | 1,6-anhydrous-N-Acetylmuramyl-tetrapeptide + H2O → D-Alanine + 1,6-anhydrous-N-Acetylmuramyl-tripeptide | cytosol | - | k141_1275_9 | -
Murein D,D-endopeptidase (murein5px4p) (periplasm) | H2O + Two disacharide linked murein units, pentapeptide crosslinked tetrapeptide (A2pm->D-ala) (middle of chain) → Two linked disacharide pentapeptide and tetrapeptide murein units (uncrosslinked, middle of chain) | periplasm | - | k141_1079_209 or k141_1164_127 or k141_1164_80 or k141_1225_19 or k141_1227_41 or k141_677_60 or k141_745_75 | -
Murein D,D-endopeptidase (murein4px4px4p) (periplasm) | H2O + Three disacharide linked murein units (tetrapeptide crosslinked tetrapeptide (A2pm->D-ala) & tetrapeptide corsslinked tetrapeptide (A2pm->D-ala)) (middle of chain) → Three disacharide linked murein units (tetrapeptide crosslinked tetrapeptide (A2pm->D-ala), one uncrosslinked tetrapaptide) (middle of chain) | periplasm | - | k141_1079_209 or k141_1164_127 or k141_1164_80 or k141_1225_19 or k141_1227_41 or k141_677_60 or k141_745_75 | -
Murein lytic transglycosylase (murein4px4p4p) (periplasm) | Three disacharide linked murein units (tetrapeptide crosslinked tetrapeptide (A2pm->D-ala), one uncrosslinked tetrapaptide) (middle of chain) → N-Acetyl-D-glucosamine(anhydrous)N-Acetylmuramyl-tetrapeptide + Two disacharide linked murein units, tetrapeptide corsslinked tetrapeptide (A2pm->D-ala) (middle of chain) | periplasm | - | k141_1200_5 or k141_1216_17 or k141_1275_10 or k141_204_145 or k141_212_156 or k141_212_43 or k141_411_6 or k141_499_56 | -
Murein D,D-endopeptidase (murein4px4p) (periplasm) | H2O + Two disacharide linked murein units, tetrapeptide corsslinked tetrapeptide (A2pm->D-ala) (middle of chain) → Two linked disacharide tetrapeptide murein units (uncrosslinked, middle of chain) | periplasm | - | k141_1079_209 or k141_1164_127 or k141_1164_80 or k141_1225_19 or k141_1227_41 or k141_677_60 or k141_745_75 | -
Murein lytic transglycosylase (murein4p4p) (periplasm) | Two linked disacharide tetrapeptide murein units (uncrosslinked, middle of chain) → 2 N-Acetyl-D-glucosamine(anhydrous)N-Acetylmuramyl-tetrapeptide | periplasm | - | k141_1200_5 or k141_1216_17 or k141_1275_10 or k141_204_145 or k141_212_156 or k141_212_43 or k141_411_6 or k141_499_56 | -
Murein L,D-endopeptidase (murein3px3p) (periplasm) | H2O + Two disacharide linked murein units, tripeptide crosslinked tripeptide (A2pm->A2pm) (middle of chain) → Two linked disacharide tripeptide murein units (uncrosslinked, middle of chain) | periplasm | - | k141_1227_41 or k141_1418_3 or k141_745_212 or k141_745_75 or k141_849_2 | -
Murein lytic transglycosylase (murein3p3p) (periplasm) | Two linked disacharide tripeptide murein units (uncrosslinked, middle of chain) → 2 N-Acetyl-D-glucosamine(anhydrous)N-Acetylmuramyl-tripeptide | periplasm | - | k141_1200_5 or k141_1216_17 or k141_1275_10 or k141_204_145 or k141_212_156 or k141_212_43 or k141_411_6 or k141_499_56 | -
Murein L,D-endopeptidase (murein5px3p) (periplasm) | H2O + Two disacharide linked murein units, pentapeptide corsslinked tripeptide (A2pm->A2pm) (middle of chain) → Two linked disacharide pentapeptide and tripeptide murein units (uncrosslinked, middle of chain) | periplasm | - | k141_1227_41 or k141_1418_3 or k141_745_212 or k141_745_75 or k141_849_2 | -

Subsystem: Murein Recycling